One subsystem of AGORA2 Acinetobacter baumannii Naval 18, a genome-scale metabolic model of Acinetobacter baumannii Naval 18, version 2.01: 11 reactions and 8 genes.

- apoprotein + Coenzyme A → acyl carrier protein + proton + adenosine 3,5-bismonophosphate(4-) in the cytosol. acyl-carrier protein synthase (EC 2.7.8.7), no gene assigned.
- 3-methyl-2-oxobutanoate + Water + 5,10-Methylenetetrahydrofolate → 2-Dehydropantoate + 5,6,7,8-Tetrahydrofolate in the cytosol. 3-methyl-2-oxobutanoate hydroxymethyltransferase (EC 2.1.2.11), encoded by 903897.3.379.peg.
- 2-Dehydropantoate + proton + Nicotinamide adenine dinucleotide phosphate - reduced ⇌ Nicotinamide adenine dinucleotide phosphate + (R)-Pantoate in the cytosol. 2 dehydropantoate 2 reductase (EC 1.1.1.169), encoded by Acinetobacter_baumannii_Naval_18__.RAST.CDS.3745.
- beta-alanine + ATP + (R)-Pantoate → AMP + proton + (R)-Pantothenate + Diphosphate in the cytosol. pantothenate synthase (EC 6.3.2.1), encoded by 903897.3.378.peg.
- ATP + (R)-Pantothenate → D-4-Phosphopantothenate + ADP + proton in the cytosol. Pantothenate Kinase (EC 2.7.1.33), encoded by 903897.3.3323_9.peg.
- D-4-Phosphopantothenate + ATP + L-cysteine → N-((R)-4-Phosphopantothenoyl)-L-cysteine + AMP + proton + Diphosphate in the cytosol. Phosphopantothenate-Cysteine Ligase (EC 6.3.2.-, 6.3.2.5), encoded by Acinetobacter_baumannii_Naval_18__.RAST.CDS.1227.
- N-((R)-4-Phosphopantothenoyl)-L-cysteine + proton → Carbon dioxide + Pantetheine 4-phosphate in the cytosol. Phosphopantothenoylcysteine Decarboxylase (EC 4.1.1.36), encoded by 903897.3.1381.peg.
- ATP + proton + Pantetheine 4-phosphate → Dephospho-CoA + Diphosphate in the cytosol. Phosphopantetheine Adenylyltransferase (Ec 2.7.7.3), encoded by 903897.3.3371_15.peg.
- ATP + Dephospho-CoA → ADP + Coenzyme A + proton in the cytosol. Dephospho Coenzyme A Kinase (EC 2.7.1.24), encoded by 903897.3.664_12.peg.
- ATP + pantetheine ⇌ ADP + proton + Pantetheine 4-phosphate in the cytosol. ATP:Pantothenate 4-Phosphotransferase (EC 2.7.1.33), encoded by 903897.3.3323_9.peg.
- D-4-Phosphopantothenate + CTP + L-cysteine → N-((R)-4-Phosphopantothenoyl)-L-cysteine + CMP + proton + Diphosphate in the cytosol. (R)-4-Phosphopantothenate:L-Cysteine Ligase Ec:6.3.2.5, encoded by 903897.3.1381.peg.

Subsystem: CoA synthesis